YL58 (AGStecher/OMM12-Resource): UDP-alpha-D-galactose biosynthesis
Organism: Blautia producta
3 reactions and 1 gene.

1. UDPglucose 4-epimerase (rxn00214_c0), EC 5.1.3.2
   UDP-glucose ⇌ UDP-galactose  (cytosol)
   Genes: QQQ91993_1
   MetaNetX MNXR105057

2. UDP-N-acetyl-D-glucosamine 4-epimerase (rxn00295_c0), EC 5.1.3.7
   UDP-N-acetylglucosamine ⇌ UDP-N-acetyl-D-galactosamine  (cytosol)
   Genes: QQQ91993_1
   KEGG R00418; MetaNetX MNXR105027

3. dTDPglucose 4-epimerase (rxn02138_c0), EC 5.1.3.2
   dTDPglucose ⇌ dTDP-galactose  (cytosol)
   Genes: QQQ91993_1
   KEGG R02984; MetaNetX MNXR107867